AGORA2 Enterococcus faecium HM1072: Propanoate metabolism
Organism: Enterococcus faecium HM1072
4 reactions and 4 genes.

1. Acetoacetyl Coenzyme A:Acetate Coa-Transferase, EC 6.2.1.16
   Acetoacetate + ATP + CoA -> Acetoacetyl-CoA + AMP + Diphosphate  (cytosol)
   Genes: SSM_RS15325 and unknown gene

2. 2-Oxobutanoate formate lyase, EC 2.3.1.54
   2-Oxobutanoate + CoA -> Formate + Propanoyl-CoA  (cytosol)
   Genes: SSM_RS14150

3. Phosphate acetyltransferase, EC 2.3.1.8
   phosphate + Propanoyl-CoA -> CoA + Propanoyl phosphate  (cytosol)
   Genes: SSM_RS12445

4. Propionate kinase, EC 2.7.2.1
   ADP + Propanoyl phosphate <-> ATP + Propionate  (cytosol)
   Genes: SSM_RS06395